Pathway: Photosynthesis - antenna proteins - Anabaena sp. YBS01
KEGG pathway ann00196
Organism: Anabaena sp. YBS01 (Prokaryotes > Bacteria > Cyanobacteriota > Anabaena)
Derived from the reference map by orthology, which does not show that the pathway is active here.
Only part of this genome's gene assignments is listed here.
Class: Metabolism > Energy metabolism

The chlorophyll-binding subunits of photosystems I and II are internal antenna light-harvesting proteins of oxygenic photosynthesis. The antenna proteins that exist in phycobilisomes in cyanobacteria and light-harvesting chlorophyll protein complexes in green plants act as peripheral antenna systems, enabling more efficient absorption of light energy.

## Genes
- apcB (EH233_07115): allophycocyanin beta subunit [K02093]
- EH233_07110: photosystem I reaction center subunit XII [K02094]
- apcB (EH233_22825): phycobilisome core component [K02097]
- EH233_10485: C-phycocyanin alpha chain [K02284]
- EH233_10480: photosystem I reaction center subunit XII [K02286]
- EH233_10445: phycobilisome rod-core linker polypeptide CpcG2 [K02290]
- EH233_10510: phycoerythrocyanin alpha chain [K02628]
- EH233_10515: phycoerythrocyanin beta chain [K02629]
- EH233_10500: phycoerythrocyanin alpha-cysteine-84 phycoviolobilin lyase/isomerase subunit PecE [K02631; EC 4.4.1.31]
- EH233_10495: phycoerythrocyanin alpha-cysteine-84 phycoviolobilin lyase/isomerase subunit PecF [K02632; EC 4.4.1.31]
